Pathway: Biosynthesis of various plant secondary metabolites - Acetobacter pasteurianus 386B
KEGG pathway apk00999
Organism: Acetobacter pasteurianus 386B (Prokaryotes > Bacteria > Alphaproteobacteria > Acetobacter)
The steps and any description are KEGG's general ones. This genome's genes are matched to them by orthology.
Class: Metabolism > Biosynthesis of other secondary metabolites

Reactions
- L-Methionine => S-Adenosyl-L-methionine. Orthophosphate + Diphosphate + S-Adenosyl-L-methionine <=> ATP + L-Methionine + H2O (R00177, EC 2.5.1.6). Catalysed by S-adenosylmethionine synthetase: metK (APA386B_1777).
- 3-Dehydroshikimate => 3,5-Dehydroshikimate. 3-Dehydroshikimate + NADP+ <=> 3,5-Dehydroshikimate + NADPH + H+ (R12885, EC 1.1.1.25). Catalysed by shikimate dehydrogenase: aroE (APA386B_2372).
